Organism: Homo sapiens
Category: Metabolite Pathway / Metabolic

Reactions:
1. NADH + Dihydroxyacetone phosphate + Hydrogen Ion => NAD + Glycerol 3-phosphate; catalyst: Glycerol-3-phosphate dehydrogenase [NAD(+)], cytoplasmic (GPD1)
2. Linoleoyl-CoA + Glycerol 3-phosphate => Coenzyme A + LPA(18:2(9Z,12Z)/0:0); catalyst: Glycerol-3-phosphate acyltransferase 1, mitochondrial (GPAM)
3. Oleoyl-CoA + LPA(18:2(9Z,12Z)/0:0) => Coenzyme A + PA(18:2(9Z,12Z)/18:1(9Z)); catalyst: 1-acyl-sn-glycerol-3-phosphate acyltransferase alpha (AGPAT1)
4. Water + PA(18:2(9Z,12Z)/18:1(9Z)) => DG(18:2(9Z,12Z)/18:1(9Z)/0:0) + Phosphate; catalyst: Phosphatidate phosphatase LPIN1 (LPIN1)
5. DG(18:2(9Z,12Z)/18:1(9Z)/0:0) + Arachidonyl-CoA => Coenzyme A + TG(18:2(9Z,12Z)/18:1(9Z)/20:4(5Z,8Z,11Z,14Z)); catalyst: Diacylglycerol O-acyltransferase 1 (DGAT1)

Linked pathways:
Glycolysis via Dihydroxyacetone phosphate

Proteins:
1-acyl-sn-glycerol-3-phosphate acyltransferase alpha (AGPAT1, Q99943); Diacylglycerol O-acyltransferase 1 (DGAT1, O75907); Glycerol-3-phosphate acyltransferase 1, mitochondrial (GPAM, Q9HCL2); Glycerol-3-phosphate dehydrogenase [NAD(+)], cytoplasmic (GPD1, P21695); Phosphatidate phosphatase LPIN1 (LPIN1, Q14693)

Metabolites:
Arachidonyl-CoA; Coenzyme A; DG(18:2(9Z,12Z)/18:1(9Z)/0:0); Dihydroxyacetone phosphate; Glycerol 3-phosphate; Hydrogen Ion; LPA(18:2(9Z,12Z)/0:0); Linoleoyl-CoA; NAD; NADH; Oleoyl-CoA; PA(18:2(9Z,12Z)/18:1(9Z)); Phosphate; TG(18:2(9Z,12Z)/18:1(9Z)/20:4(5Z,8Z,11Z,14Z)); Water

Summary:
A triglyceride (TG, triacylglycerol, TAG, or triacylglyceride) is an ester derived from glycerol and three fatty acids. Triglycerides are the main constituents of body fat in humans and other animals, as well as vegetable fat. They are also present in the blood to enable the bidirectional transference of adipose fat and blood glucose from the liver, and are a major component of human skin oils. (Wikipedia) De novo biosynthesis of triglycerides is also known as the phosphatidic acid pathway, and it is mainly associated with the liver and adipose tissue. All membrane-localized enzymes are coloured dark green in the image. First, dihydroxyacetone phosphate (or glycerone phosphate) from glycolysis is used by the cytosolic enzyme glycerol-3-phosphate dehydrogenase [NAD(+)] to synthesize sn-glycerol 3-phosphate. Second, the mitochondrial outer membrane enzyme glycerol-3-phosphate acyltransferase esterifies an acyl-group to the sn-1 position of sn-glycerol 3-phosphate to form 1-acyl-sn-glycerol 3-phosphate (lysophosphatidic acid or LPA). The next three steps are localized to the endoplasmic reticulum membrane. The enzyme 1-acyl-sn-glycerol-3-phosphate acyltransferase converts LPA into phosphatidic acid (1,2-diacyl-sn-glycerol 3-phosphate) by esterifying an acyl-group to the sn-2 position of the glycerol backbone. Next, magnesium-dependent phosphatidate phosphatase catalyzes the conversion of phosphatidic acid into diacylglycerol. Last, the enzyme diacylglycerol O-acyltransferase synthesizes triacylglycerol from diacylglycerol and a fatty acyl-CoA.

References:
PMID 18238778, PMID 21873652, PMID 16214399, PMID 8944226, PMID 24549054, PMID 7772607, PMID 14702039, PMID 17974005

Pathway: De Novo Triacylglycerol Biosynthesis TG(18:2(9Z,12Z)/18:1(9Z)/20:4(5Z,8Z,11Z,14Z)) (SMP0024237, PW025112)